Glyoxylate and dicarboxylate metabolism in an organism that the file does not name
Subsystem of halo_keggmodel_10 (Halo-GEM), a genome-scale metabolic model of an organism that the file does not name. It holds 34 reactions and 68 genes.

1. hydrogen-peroxide:hydrogen-peroxide oxidoreductase, EC 1.11.1.6, 1.11.1.21
   2 Hydrogen peroxide ⇌ 2 H2O + Oxygen  (system)
   Genes: g3018
   Note: Included by getKEGGModelFromOrganism (using HMMs)

2. L-glutamate:ferredoxin oxidoreductase (transaminating), EC 1.4.7.1
   2 L-Glutamate + 2 Oxidized ferredoxin ⇌ 2-Oxoglutarate + L-Glutamine + 2 H+ + 2 Reduced ferredoxin  (system)
   Genes: g2686 or g2685
   Note: Included by getKEGGModelFromOrganism (using HMMs)

3. Acetate:CoA ligase (AMP-forming), EC 6.2.1.1
   ATP + CoA + Acetate ⇌ Diphosphate + AMP + Acetyl-CoA  (system)
   Genes: g1128 or g3282
   Note: Included by getKEGGModelFromOrganism (using HMMs)

4. Acetyl-CoA:acetyl-CoA C-acetyltransferase, EC 2.3.1.9
   2 Acetyl-CoA ⇌ CoA + Acetoacetyl-CoA  (system)
   Genes: g2299 or g3280 or g3298 or g2206
   Note: Included by getKEGGModelFromOrganism (using HMMs)

5. (R)-3-Hydroxybutanoyl-CoA:NADP+ oxidoreductase, EC 1.1.1.36
   NADP+ + (R)-3-Hydroxybutanoyl-CoA ⇌ NADPH + H+ + Acetoacetyl-CoA  (system)
   Genes: g2384 or g0321 or g3283 or g0091
   Note: Included by getKEGGModelFromOrganism (using HMMs)

6. acetyl-CoA:oxaloacetate C-acetyltransferase (thioester-hydrolysing), EC 2.3.3.1, 2.3.3.3, 2.3.3.16
   CoA + Citrate ⇌ H2O + Acetyl-CoA + Oxaloacetate  (system)
   Genes: g3026
   Note: Included by getKEGGModelFromOrganism (using HMMs)

7. acetyl-CoA:glyoxylate C-acetyltransferase (thioester-hydrolysing, carboxymethyl-forming);, EC 2.3.3.9
   CoA + (S)-Malate ⇌ H2O + Acetyl-CoA + Glyoxylate  (system)
   Genes: g1771
   Note: Included by getKEGGModelFromOrganism (using HMMs)

8. glyoxylate carboxy-lyase (dimerizing; tartronate-semialdehyde-forming), EC 4.1.1.47
   2 Glyoxylate ⇌ CO2 + 2-Hydroxy-3-oxopropanoate  (system)
   Genes: g3355
   Note: Included by getKEGGModelFromOrganism (using HMMs)

9. hydroxypyruvate aldose-ketose-isomerase, EC 5.3.1.22
   Hydroxypyruvate ⇌ 2-Hydroxy-3-oxopropanoate  (system)
   Genes: g3356 or g1509
   Note: Included by getKEGGModelFromOrganism (using HMMs)

10. (R)-Glycerate:NAD+ oxidoreductase, EC 1.1.1.60
   NAD+ + D-Glycerate ⇌ NADH + H+ + 2-Hydroxy-3-oxopropanoate  (system)
   Genes: g3025 or g3357
   Note: Included by getKEGGModelFromOrganism (using HMMs)

11. (R)-Glycerate:NADP+ oxidoreductase, EC 1.1.1.60
   NADP+ + D-Glycerate ⇌ NADPH + H+ + 2-Hydroxy-3-oxopropanoate  (system)
   Genes: g3025 or g3357
   Note: Included by getKEGGModelFromOrganism (using HMMs)

12. glycolate:NADP+ oxidoreductase, EC 1.1.1.79
   NADP+ + Glycolate ⇌ NADPH + Glyoxylate + H+  (system)
   Genes: g1049 or g3620
   Note: Included by getKEGGModelFromOrganism (using HMMs)

13. 4-hydroxy-2-oxoglutarate glyoxylate-lyase (pyruvate-forming), EC 4.1.3.16, 4.1.3.42
   4-Hydroxy-2-oxoglutarate ⇌ Pyruvate + Glyoxylate  (system)
   Genes: g3429
   Note: Included by getKEGGModelFromOrganism (using HMMs)

14. glycolate:oxygen 2-oxidoreductase, EC 1.1.3.15
   Oxygen + Glycolate ⇌ Hydrogen peroxide + Glyoxylate  (system)
   Genes: g1103 or g1604 or g3204 or g2638 or g1104 or g1105
   Note: Included by getKEGGModelFromOrganism (using HMMs)

15. isocitrate glyoxylate-lyase (succinate-forming), EC 4.1.3.1
   Isocitrate ⇌ Succinate + Glyoxylate  (system)
   Genes: g3072
   Note: Included by getKEGGModelFromOrganism (using HMMs)

16. succinyl-CoA:mesaconate CoA-transferase, EC 2.8.3.-
   Succinyl-CoA + Mesaconate ⇌ Succinate + 2-Methylfumaryl-CoA  (system)
   Genes: g2670
   Note: Included by getKEGGModelFromOrganism (using HMMs)

17. Glycolate:NAD+ oxidoreductase, EC 1.1.1.26, 1.1.1.29
   NAD+ + Glycolate ⇌ NADH + Glyoxylate + H+  (system)
   Genes: g3899
   Note: Included by getKEGGModelFromOrganism (using HMMs)

18. (S)-malate:NAD+ oxidoreductase, EC 1.1.1.37, 1.1.1.299
   NAD+ + (S)-Malate ⇌ NADH + Oxaloacetate + H+  (system)
   Genes: g0610
   Note: Included by getKEGGModelFromOrganism (using HMMs)

19. N-Formyl-L-methionine amidohydrolase, EC 3.5.1.31
   H2O + N-Formylmethionine ⇌ Formate + L-Methionine  (system)
   Genes: g2576
   Note: Included by getKEGGModelFromOrganism (using HMMs)

20. formate:NAD+ oxidoreductase, EC 1.17.1.9
   NAD+ + Formate ⇌ NADH + CO2 + H+  (system)
   Genes: g2354 or g1420 or g1419 or g1418 or g2352
   Note: Included by getKEGGModelFromOrganism (using HMMs)

21. 10-Formyltetrahydrofolate amidohydrolase, EC 3.5.1.10
   H2O + 10-Formyltetrahydrofolate ⇌ Formate + Tetrahydrofolate  (system)
   Genes: g3677 or g2364 or g2506
   Note: Included by getKEGGModelFromOrganism (using HMMs)

22. N-Formyl-L-kynurenine amidohydrolase, EC 3.5.1.9
   H2O + L-Formylkynurenine ⇌ Formate + L-Kynurenine  (system)
   Genes: g2382
   Note: Included by getKEGGModelFromOrganism (using HMMs)

23. 5,10-Methylenetetrahydrofolate:glycine hydroxymethyltransferase, EC 2.1.2.1
   H2O + Glycine + 5,10-Methylenetetrahydrofolate ⇌ L-Serine + Tetrahydrofolate  (system)
   Genes: g0652 or g2359
   Note: Included by getKEGGModelFromOrganism (using HMMs)

24. glycine synthase;, EC 1.4.4.2, 1.8.1.4, 2.1.2.10
   NAD+ + Glycine + Tetrahydrofolate ⇌ NADH + CO2 + Ammonia + H+ + 5,10-Methylenetetrahydrofolate  (system)
   Genes: g3033 or g2494 or g3933 or g3930 or g3932
   Note: Included by getKEGGModelFromOrganism (using HMMs)

25. (S)-malate:CoA ligase (ADP-forming), EC 6.2.1.9
   ATP + CoA + (S)-Malate ⇌ ADP + Orthophosphate + L-Malyl-CoA  (system)
   Genes: g3035 or g3034
   Note: Included by getKEGGModelFromOrganism (using HMMs)

26. citrate hydro-lyase (cis-aconitate-forming), EC 4.2.1.3
   Citrate ⇌ H2O + cis-Aconitate  (system)
   Genes: g1297 or g3230 or g3688 or g3689
   Note: Included by getKEGGModelFromOrganism (using HMMs)

27. isocitrate hydro-lyase (cis-aconitate-forming), EC 4.2.1.3
   Isocitrate ⇌ H2O + cis-Aconitate  (system)
   Genes: g1297 or g3230 or g3688 or g3689
   Note: Included by getKEGGModelFromOrganism (using HMMs)

28. 2-phosphoglycolate phosphohydrolase, EC 3.1.3.18
   H2O + 2-Phosphoglycolate ⇌ Orthophosphate + Glycolate  (system)
   Genes: g3199 or g0328 or g3390 or g1974 or g3003
   Note: Included by getKEGGModelFromOrganism (using HMMs)

29. D-Glycerate:NAD+ 2-oxidoreductase, EC 1.1.1.26, 1.1.1.29, 1.1.1.81
   NAD+ + D-Glycerate ⇌ NADH + H+ + Hydroxypyruvate  (system)
   Genes: g3899 or g1049 or g3620
   Note: Included by getKEGGModelFromOrganism (using HMMs)

30. D-Glycerate:NADP+ 2-oxidoreductase, EC 1.1.1.79, 1.1.1.81
   NADP+ + D-Glycerate ⇌ NADPH + H+ + Hydroxypyruvate  (system)
   Genes: g1049 or g3620
   Note: Included by getKEGGModelFromOrganism (using HMMs)

31. propanoyl-CoA:carbon-dioxide ligase (ADP-forming), EC 6.4.1.3
   ATP + Propanoyl-CoA + HCO3- ⇌ ADP + Orthophosphate + (S)-Methylmalonyl-CoA  (system)
   Genes: g0255 or g0079 or g0253
   Note: Included by getKEGGModelFromOrganism (using HMMs)

32. meso-tartaric acid:NAD+ oxidoreductase, EC 1.1.1.93
   NAD+ + meso-Tartaric acid ⇌ NADH + H+ + 2-Hydroxy-3-oxosuccinate  (system)
   Genes: g1020 or g0731
   Note: Included by getKEGGModelFromOrganism (using HMMs)

33. tartrate dehydrogenase, EC 1.1.1.93
   NAD+ + (R,R)-Tartaric acid ⇌ NADH + H+ + 2-Hydroxy-3-oxosuccinate  (system)
   Genes: g1020 or g0731
   Note: Included by getKEGGModelFromOrganism (using HMMs)

34. ATP:(R)-glycerate 2-phosphotransferase, EC 2.7.1.165
   ATP + D-Glycerate ⇌ ADP + 2-Phospho-D-glycerate  (system)
   Genes: g1238 or g3358
   Note: Included by getKEGGModelFromOrganism (using HMMs)